Carbohydrates and related molecules in Shewanella oneidensis MR-1
Subsystem of Published model iSO783, a genome-scale metabolic model of Shewanella oneidensis MR-1. It holds 1 reaction and 1 gene.
The model file names no subsystems; reactions are grouped by the subsystem or pathway that their identifiers have in BiGG, VMH, KEGG or MetaCyc, so a group may be only a fragment of its pathway.

- glyc-R + nad ⇌ 2h3opp + h + nadh in the cytoplasm. 2 hydroxy 3 oxopropionate reductase  NAD (EC 1.1.1, 1.1.1.60), encoded by SO2771.